Fatty acid elongation in Aminobacterium colombiense DSM 12261
Subsystem of KBase model GCF_000025885.1, a genome-scale metabolic model of Aminobacterium colombiense DSM 12261. It holds 6 reactions and 1 gene.
The model file names no subsystems; reactions are grouped by the subsystem or pathway that their identifiers have in BiGG, VMH, KEGG or MetaCyc, so a group may be only a fragment of its pathway.

1. Hexanoyl-CoA:acetyl-CoA C-acyltransferase (rxn03248_c0), EC 2.3.1.16
   Acetyl-CoA + Hexanoyl-CoA <=> CoA + 3-Oxooctanoyl-CoA  (cytosol)
   Genes: AMICO_RS06160

2. Octanoyl-CoA:acetyl-CoA C-acyltransferase (rxn02680_c0), EC 2.3.1.16
   Acetyl-CoA + Octanoyl-CoA <=> CoA + 3-Oxodecanoyl-CoA  (cytosol)
   Genes: AMICO_RS06160

3. myristoyl-CoA:acetylCoA C-myristoyltransferase (rxn02804_c0), EC 2.3.1.155, 2.3.1.16
   Acetyl-CoA + Myristoyl-CoA <=> CoA + 3-Oxopalmitoyl-CoA  (cytosol)
   Genes: AMICO_RS06160

4. Decanoyl-CoA:acetyl-CoA C-acyltransferase (rxn03243_c0), EC 2.3.1.16
   Acetyl-CoA + Decanoyl-CoA <=> CoA + 3-Oxododecanoyl-CoA  (cytosol)
   Genes: AMICO_RS06160

5. butanoyl-CoA:acetyl-CoA C-butanoyltransferase (rxn00874_c0), EC 2.3.1.16, 2.3.1.9
   Acetyl-CoA + Butyryl-CoA <=> CoA + 3-Oxohexanoyl-CoA  (cytosol)
   Genes: AMICO_RS06160 or AMICO_RS06160

6. Lauroyl-CoA:acetyl-CoA C-acyltransferase (rxn06510_c0), EC 2.3.1.16
   Acetyl-CoA + Lauroyl-CoA <=> CoA + 3-Oxotetradecanoyl-CoA  (cytosol)
   Genes: AMICO_RS06160